AGORA2 Bacillus cereus R309803: Vitamin A metabolism
Organism: Bacillus cereus R309803
4 reactions and 11 genes.

reaction | equation | compartment | EC | gene rule | PMID
Retinol Dehydrogenase (All-Trans) | NAD+ + All-trans-Retinol <-> H+ + NADH + All-trans-Retinal | cytosol | 1.1.1.1, 1.1.1.105 | BCERE0009_RS09725 or WP_000546051.1 or WP_001158510.1 or WP_000644527.1 or BCERE0009_RS12480 or BCERE0009_RS20395 or WP_000645237.1 or BCERE0009_RS14055 | -
Retinol Isomerase (11-Cis) | All-trans-Retinol <-> 11-cis-retinol | cytosol | 5.2.1.7 | WP_001231046.1 | -
Long-Chain-Alcohol O-Fatty-Acyltransferase | Palmitoyl-CoA (n-C16:0CoA) + 11-cis-retinol <-> 11-Cis-Retinyl-Palmitate + CoA | cytosol | 2.3.1.75, 2.3.1.76, 2.3.1.135 | BCERE0009_RS25490 or WP_000067215.1 | -
Acyl-CoA:retinol O-acyltransferase | Acyl coenzyme A + All-trans-Retinol <-> Retinyl Ester + CoA + H+ | cytosol | - | BCERE0009_RS25490 or WP_000067215.1 | -

Genes: BCERE0009_RS25490, WP_000067215.1, BCERE0009_RS09725, WP_000546051.1, WP_001158510.1, WP_000644527.1, BCERE0009_RS12480, BCERE0009_RS20395, WP_000645237.1, BCERE0009_RS14055, WP_001231046.1